Atrazine degradation in an organism or community that the file does not name
Subsystem of SR_RA_Cellulose (itsamit/BovineGut), a genome-scale metabolic model of an organism or community that the file does not name. It holds 8 reactions and 6 genes.
The model file names no subsystems; reactions are grouped by the subsystem or pathway that their identifiers have in BiGG, VMH, KEGG or MetaCyc, so a group may be only a fragment of its pathway.

- Cyromazine + H2O + H+ ⇌ N-Cyclopropylammeline + NH3 in the c0sr. rxn04779 (EC 3.5.4.-), encoded by fig|6666666.1104745.peg.2160.
- H2O + H+ + N-Cyclopropylammeline ⇌ NH3 + N-Cyclopropylammelide in the c0sr. rxn04780 (EC 3.5.4.-), encoded by fig|6666666.1104745.peg.2160.
- N-Cyclopropylammelide + H2O + H+ ⇌ Cyanuric acid + Cyclopropylamine in the c0sr. rxn04781 (EC 3.5.4.-), encoded by fig|6666666.1104745.peg.2160.
- H2O + Biuret ⇌ Allophanate + NH3 in the c0sr. biuret amidohydrolase (EC 3.5.1.84), encoded by fig|6666666.1104745.peg.1911 or fig|6666666.1104745.peg.2442.
- Cyromazine + H2O + H+ ⇌ N-Cyclopropylammeline + NH3 in the c0ra. rxn04779 (EC 3.5.4.-), encoded by fig|6666666.1104744.peg.82.
- H2O + H+ + N-Cyclopropylammeline ⇌ NH3 + N-Cyclopropylammelide in the c0ra. rxn04780 (EC 3.5.4.-), encoded by fig|6666666.1104744.peg.82.
- N-Cyclopropylammelide + H2O + H+ ⇌ Cyanuric acid + Cyclopropylamine in the c0ra. rxn04781 (EC 3.5.4.-), encoded by fig|6666666.1104744.peg.82.
- H2O + Biuret ⇌ Allophanate + NH3 in the c0ra. biuret amidohydrolase (EC 3.5.1.84), encoded by fig|6666666.1104744.peg.1966 or fig|6666666.1104744.peg.2655.